A KEGG organism pathway
Organism: Sphingorhabdus sp. M41 (Prokaryotes > Bacteria > Alphaproteobacteria > Sphingorhabdus)
The steps and any description are KEGG's general ones. This genome's genes are matched to them by orthology.

## Reaction sequence 1 (genes listed for only part of it)
1) Tetrahydrofolate <=> 5,10-Methylenetetrahydrofolate. 5,10-Methylenetetrahydrofolate + Glycine + H2O <=> Tetrahydrofolate + L-Serine (R00945, EC 2.1.2.1). Catalysed by glycine hydroxymethyltransferase: glyA (AZE99_05435).
2) 5,10-Methylenetetrahydrofolate <=> 5,10-Methenyltetrahydrofolate. 5,10-Methylenetetrahydrofolate + NADP+ <=> 5,10-Methenyltetrahydrofolate + NADPH (R01220, EC 1.5.1.5). Catalysed by methylenetetrahydrofolate dehydrogenase (NADP+) / methenyltetrahydrofolate cyclohydrolase: AZE99_03435, AZE99_04595.
3) 5,10-Methenyltetrahydrofolate <=> 10-Formyltetrahydrofolate. 5,10-Methenyltetrahydrofolate + H2O <=> 10-Formyltetrahydrofolate + H+ (R01655, EC 3.5.4.9). Catalysed by methylenetetrahydrofolate dehydrogenase (NADP+) / methenyltetrahydrofolate cyclohydrolase: AZE99_03435, AZE99_04595.
4) 10-Formyltetrahydrofolate <=> Tetrahydrofolate. Reaction R00943. No gene is listed for this step.

## Further reactions
5-Methyltetrahydrofolate <=> Tetrahydrofolate. 5-Methyltetrahydrofolate + L-Homocysteine <=> Tetrahydrofolate + L-Methionine (R00946, EC 2.1.1.13). Catalysed by 5-methyltetrahydrofolate--homocysteine methyltransferase: AZE99_11530, AZE99_11535.
Tetrahydrofolate <=> 5,10-Methylenetetrahydrofolate. [Protein]-S8-aminomethyldihydrolipoyllysine + Tetrahydrofolate <=> Dihydrolipoylprotein + 5,10-Methylenetetrahydrofolate + Ammonia (R04125, EC 2.1.2.10). Catalysed by glycine cleavage system T protein (aminomethyltransferase): AZE99_10630.
5,10-Methylenetetrahydrofolate <=> Dihydrofolate. dUMP + 5,10-Methylenetetrahydrofolate <=> Dihydrofolate + dTMP (R02101, EC 2.1.1.45). Catalysed by thymidylate synthase: AZE99_05980.
Dihydrofolate <=> Tetrahydrofolate. Tetrahydrofolate + NAD+ <=> Dihydrofolate + NADH + H+ (R00936, EC 1.5.1.3). Catalysed by dihydrofolate reductase: AZE99_03655.
Dihydrofolate <=> Tetrahydrofolate. Tetrahydrofolate + NADP+ <=> Dihydrofolate + NADPH + H+ (R00939, EC 1.5.1.3). Catalysed by dihydrofolate reductase: AZE99_03655.
5,10-Methylenetetrahydrofolate => 5-Methyltetrahydrofolate. 5-Methyltetrahydrofolate + NAD+ <=> 5,10-Methylenetetrahydrofolate + NADH + H+ (R07168, EC 1.5.1.54). Catalysed by methylenetetrahydrofolate reductase (NADH): AZE99_04700, AZE99_11525.
5,10-Methenyltetrahydrofolate => Folinic acid. Folinic acid <=> 5,10-Methenyltetrahydrofolate + H2O (R02300, EC 2.1.2.10). Catalysed by glycine cleavage system T protein (aminomethyltransferase): AZE99_10630.
Folinic acid => 5,10-Methenyltetrahydrofolate. ATP + Folinic acid + H+ <=> ADP + Orthophosphate + 5,10-Methenyltetrahydrofolate (R02301, EC 6.3.3.2). Catalysed by 5-formyltetrahydrofolate cyclo-ligase: AZE99_06040.
5,10-Methenyltetrahydrofolate => Tetrahydrofolate. 5'-Phosphoribosylglycinamide + 5,10-Methenyltetrahydrofolate + H2O <=> 5'-Phosphoribosyl-N-formylglycinamide + Tetrahydrofolate (R04326, EC 2.1.2.2). Catalysed by phosphoribosylglycinamide formyltransferase 1: AZE99_05080.
10-Formyltetrahydrofolate => Tetrahydrofolate. 10-Formyltetrahydrofolate + H2O <=> Formate + Tetrahydrofolate (R00944, EC 3.5.1.10). Catalysed by formyltetrahydrofolate deformylase: purU (AZE99_04690).
10-Formyltetrahydrofolate => Tetrahydrofolate. L-Methionyl-tRNA + 10-Formyltetrahydrofolate <=> Tetrahydrofolate + N-Formylmethionyl-tRNA (R03940, EC 2.1.2.9). Catalysed by methionyl-tRNA formyltransferase: AZE99_06870.
10-Formyltetrahydrofolate <=> Tetrahydrofolate. 10-Formyltetrahydrofolate + 5'-Phosphoribosylglycinamide <=> Tetrahydrofolate + 5'-Phosphoribosyl-N-formylglycinamide (R04325, EC 2.1.2.2). Catalysed by phosphoribosylglycinamide formyltransferase 1: AZE99_05080.
10-Formyltetrahydrofolate <=> Tetrahydrofolate. 10-Formyltetrahydrofolate + 1-(5'-Phosphoribosyl)-5-amino-4-imidazolecarboxamide <=> Tetrahydrofolate + 1-(5'-Phosphoribosyl)-5-formamido-4-imidazolecarboxamide (R04560, EC 2.1.2.3). Catalysed by phosphoribosylaminoimidazolecarboxamide formyltransferase / IMP cyclohydrolase: purH (AZE99_03620).
Folate => Tetrahydrofolate. Tetrahydrofolate + 2 NAD+ <=> Folate + 2 NADH + 2 H+ (R00937, EC 1.5.1.3). Catalysed by dihydrofolate reductase: AZE99_03655.
Folate => Tetrahydrofolate. Tetrahydrofolate + 2 NADP+ <=> Folate + 2 NADPH + 2 H+ (R00940, EC 1.5.1.3). Catalysed by dihydrofolate reductase: AZE99_03655.
Folate <=> Dihydrofolate. Dihydrofolate + NAD+ <=> Folate + NADH + H+ (R02235, EC 1.5.1.3). Catalysed by dihydrofolate reductase: AZE99_03655.
Folate <=> Dihydrofolate. Dihydrofolate + NADP+ <=> Folate + NADPH + H+ (R02236, EC 1.5.1.3). Catalysed by dihydrofolate reductase: AZE99_03655.

This pathway is One carbon pool by folate - Sphingorhabdus sp. M41.
KEGG pathway sphg00670
Class: Metabolism > Metabolism of cofactors and vitamins

## Modules complete in this genome
Tetrahydrofolate biosynthesis, GTP => THF (M00126)
Glycine cleavage system (M00621)
